One subsystem of L.1528 (cdanielmachado/yeast_36_strains), a genome-scale metabolic model of Saccharomyces cerevisiae S288C: 94 reactions and 39 genes.
The model file names no subsystems; reactions are grouped by the subsystem or pathway that their identifiers have in BiGG, VMH, KEGG or MetaCyc, so a group may be only a fragment of its pathway.

- AMP + ATP <=> 2 ADP in the cytosol. Adenylate kinase (EC 2.7.4.3), encoded by ADK1 [YDR226W].
- AMP + GTP <=> ADP + GDP in the cytosol. Adentylate kinase (GTP) (EC 2.7.4.10, 2.7.4.4), encoded by ADK1 [YDR226W].
- AMP + ITP <=> ADP + IDP in the cytosol. Adentylate kinase (ITP), encoded by ADK1 [YDR226W].
- AMP + ITP => ADP + IDP in the mitochondria. Adentylate kinase  ITP   mitochondrial, encoded by ADK2 [YER170W]. Closed in the default model.
- ATP => CAMP + Diphosphate in the cytosol. Adenylate cyclase (EC 4.6.1.1), encoded by CYR1 [YJL005W].
- CAMP + H2O => AMP + H+ in the cytosol. 3',5'-cyclic-nucleotide phosphodiesterase (EC 3.1.4.17, 3.1.4.53), encoded by PDE2 [YOR360C] or PDE1 [YGL248W].
- AMP + H2O => Adenine + Alpha-D-Ribose 5-phosphate in the cytosol. AMP nucleosidase (EC 3.2.2.4), encoded by YBR284W or AMD1 [YML035C] or YJL070C.
- Adenine + H2O + H+ => Hypoxanthine + Ammonium in the cytosol. Adenine deaminase (EC 3.5.4.2), encoded by AAH1 [YNL141W].
- Hypoxanthine + 5-Phospho-alpha-D-ribose 1-diphosphate => IMP + Diphosphate in the cytosol. Hypoxanthine phosphoribosyltransferase (Hypoxanthine) (EC 2.4.2.8), encoded by HPT1 [YDR399W].
- H2O + IMP => Inosine + Phosphate in the cytosol. 5'-nucleotidase (IMP) (EC 3.1.3.5, 3.1.3.99), encoded by ISN1 [YOR155C].
- ATP + Inosine => ADP + H+ + IMP in the cytosol. Insosine kinase (EC 2.7.1.73), no gene assigned.
- Inosine + Phosphate <=> Hypoxanthine + Alpha-D-Ribose 1-phosphate in the cytosol. Purine-nucleoside phosphorylase (Inosine) (EC 2.4.2.1, 2.4.2.15), encoded by PNP1 [YLR209C].
- Deoxyinosine + Phosphate <=> 2-Deoxy-D-ribose 1-phosphate + Hypoxanthine in the cytosol. Purine-nucleoside phosphorylase (Deoxyinosine) (EC 2.4.2.1, 2.4.2.4), encoded by PNP1 [YLR209C].
- Deoxyuridine + Phosphate <=> 2-Deoxy-D-ribose 1-phosphate + Uracil in the cytosol. Deoxyuridine phosphorylase (EC 2.4.2.1, 2.4.2.2, 2.4.2.3), encoded by PNP1 [YLR209C].
- Deoxyadenosine + Phosphate <=> 2-Deoxy-D-ribose 1-phosphate + Adenine in the cytosol. Purine-nucleoside phosphorylase (Deoxyadenosine) (EC 2.4.2.1), encoded by PNP1 [YLR209C].
- Deoxyguanosine + Phosphate <=> 2-Deoxy-D-ribose 1-phosphate + Guanine in the cytosol. Purine-nucleoside phosphorylase (Deoxyguanosine) (EC 2.4.2.1, 2.4.2.4), encoded by PNP1 [YLR209C].
- Phosphate + Thymidine <=> 2-Deoxy-D-ribose 1-phosphate + Thymine in the cytosol. Thymidine phosphorylase (EC 2.4.2.2, 2.4.2.4), encoded by PNP1 [YLR209C].
- Guanine + H2O + H+ => Ammonium + Xanthine in the cytosol. Guanine deaminase (EC 3.5.4.3), encoded by GUD1 [YDL238C].
- Phosphate + Xanthosine <=> Alpha-D-Ribose 1-phosphate + Xanthine in the cytosol. Purine-nucleoside phosphorylase (Xanthosine) (EC 2.4.2.-, 2.4.2.1), encoded by PNP1 [YLR209C].
- Adenosine + Phosphate <=> Adenine + Alpha-D-Ribose 1-phosphate in the cytosol. Purine-nucleoside phosphorylase (Adenosine) (EC 2.4.2.1), encoded by PNP1 [YLR209C].
- Adenine + 5-Phospho-alpha-D-ribose 1-diphosphate => AMP + Diphosphate in the cytosol. Adenine phosphoribosyltransferase (EC 2.4.2.7, 2.4.2.8), encoded by APT1 [YML022W] or APT2 [YDR441C].
- Guanosine + Phosphate <=> Guanine + Alpha-D-Ribose 1-phosphate in the cytosol. Purine-nucleoside phosphorylase (Guanosine) (EC 2.4.2.1, 2.4.2.15), encoded by PNP1 [YLR209C].
- Guanine + 5-Phospho-alpha-D-ribose 1-diphosphate => GMP + Diphosphate in the cytosol. Guanine phosphoribosyltransferase (EC 2.4.2.22, 2.4.2.7, 2.4.2.8), encoded by HPT1 [YDR399W].
- ATP + GMP <=> ADP + GDP in the cytosol. Guanylate kinase (GMP:ATP) (EC 2.7.4.8), encoded by GUK1 [YDR454C].
- GMP + H2O => Guanosine + Phosphate in the cytosol. 5'-nucleotidase (GMP) (EC 3.1.3.5), no gene assigned.
- ATP + Guanosine => ADP + GMP + H+ in the cytosol. Guanosine kinase (EC 2.7.1.73), no gene assigned.
- Phosphate + Uridine <=> Alpha-D-Ribose 1-phosphate + Uracil in the cytosol. Pyrimidine-nucleoside phosphorylase (uracil) (EC 2.4.2.2, 2.4.2.3), no gene assigned.
- 5-Phospho-alpha-D-ribose 1-diphosphate + Uracil => Diphosphate + UMP in the cytosol. Uracil phosphoribosyltransferase (EC 2.4.2.9), encoded by FUR1 [YHR128W].
- H2O + UMP => Phosphate + Uridine in the cytosol. 5'-nucleotidase (UMP) (EC 3.1.3.5), encoded by SDT1 [YGL224C].
- ATP + Uridine => ADP + H+ + UMP in the cytosol. Uridine kinase  ATPUridine (EC 2.7.1.213, 2.7.1.48), encoded by URK1 [YNR012W].
- ATP + UMP <=> ADP + UDP in the cytosol. UMP kinase (EC 2.7.4.14, 2.7.4.22, 2.7.4.4), encoded by URA6 [YKL024C].
- GTP + Uridine => GDP + H+ + UMP in the cytosol. Uridine kinase (GTP:Uridine) (EC 2.7.1.48), encoded by URK1 [YNR012W].
- 5-Phospho-alpha-D-ribose 1-diphosphate + Xanthine => Diphosphate + Xanthosine 5'-phosphate in the cytosol. Xanthine phosphoribosyltransferase (EC 2.4.2.22, 2.4.2.8), encoded by XPT1 [YJR133W].
- H2O + Xanthosine 5'-phosphate => Phosphate + Xanthosine in the cytosol. 5'-nucleotidase (XMP) (EC 3.1.3.5), no gene assigned.
- P1,P4-Bis(5'-adenosyl) tetraphosphate + H2O <=> 2 ADP + 2 H+ in the cytosol. Ap4A hydrolase (EC 3.6.1.41), encoded by HNT2 [YDR305C].
- ATP + 2 H2O => AMP + 2 H+ + 2 Phosphate in the cytosol. ATP diphosphohydrolase (EC 3.6.1.5), encoded by YND1 [YER005W].
- CMP + H2O => Cytosine + Alpha-D-Ribose 5-phosphate in the cytosol. CMP nucleosidase (EC 3.2.2.10), no gene assigned.
- Cytosine + H2O + H+ => Ammonium + Uracil in the cytosol. Cytosine deaminase (EC 3.5.4.1), encoded by FCY1 [YPR062W].
- ATP + CMP <=> ADP + CDP in the cytosol. Cytidylate kinase (CMP) (EC 2.7.4.14, 2.7.4.25), no gene assigned.
- ATP + CDP <=> ADP + CTP in the cytosol. Nucleoside-diphosphate kinase (ATP:CDP) (EC 2.7.4.6), encoded by YNK1 [YKL067W].
- CTP + Reduced thioredoxin => DCTP + H2O + Oxidized thioredoxin in the cytosol. Ribonucleoside triphosphate reductase  CTP (EC 1.17.4.2), encoded by TRX2 [YGR209C] or TRX1 [YLR043C].
- DCTP + H2O + H+ => DUTP + Ammonium in the cytosol. DCTP deaminase (EC 3.5.4.13), encoded by DCD1 [YHR144C].
- DUTP + H2O => DUMP + H+ + Diphosphate in the cytosol. DUTP diphosphatase (EC 3.6.1.-, 3.6.1.23, 3.6.1.9), encoded by DUT1 [YBR252W].
- DUMP + H2O => Deoxyuridine + Phosphate in the cytosol. 5'-nucleotidase (dUMP) (EC 3.1.3.5, 3.1.3.89), no gene assigned.
- ATP + Deoxyuridine => ADP + DUMP + H+ in the cytosol. Deoxyuridine kinase (ATP:Deoxyuridine) (EC 2.7.1.145, 2.7.1.21), no gene assigned.
- DUMP + 5,10-Methylenetetrahydrofolate => 7,8-Dihydrofolate + DTMP in the cytosol. Thymidylate synthase (EC 2.1.1.45), encoded by CDC21 [YOR074C].
- ATP + DTMP <=> ADP + DTDP in the cytosol. DTMP kinase (EC 2.7.4.12, 2.7.4.13, 2.7.4.9), encoded by CDC8 [YJR057W].
- ATP + DTDP <=> ADP + DTTP in the cytosol. Nucleoside-diphosphate kinase (ATP:dTDP) (EC 2.7.4.6), encoded by YNK1 [YKL067W].
- DTMP + H2O => Phosphate + Thymidine in the cytosol. 5'-nucleotidase (dTMP) (EC 3.1.3.35, 3.1.3.5, 3.1.3.89), no gene assigned.
- ATP + Thymidine => ADP + DTMP + H+ in the cytosol. Thymidine kinase (ATP:thymidine) (EC 2.7.1.145, 2.7.1.21), no gene assigned.
- ATP + DUMP <=> ADP + DUDP in the cytosol. Uridylate kinase (dUMP) (EC 2.7.4.13, 2.7.4.4, 2.7.4.9), encoded by URA6 [YKL024C].
- ATP + DUDP <=> ADP + DUTP in the cytosol. Nucleoside-diphosphate kinase (ATP:dUDP) (EC 2.7.4.6), encoded by YNK1 [YKL067W].
- ATP + DCDP <=> ADP + DCTP in the cytosol. Nucleoside-diphosphate kinase (ATP:dCDP) (EC 2.7.4.6), encoded by YNK1 [YKL067W].
- CDP + Reduced thioredoxin => DCDP + H2O + Oxidized thioredoxin in the cytosol. Ribonucleoside-diphosphate reductase (CDP) (EC 1.17.4.1), encoded by (RNR2 [YJL026W] and RNR1 [YER070W] and TRX1 [YLR043C]) or (RNR2 [YJL026W] and RNR1 [YER070W] and TRX2 [YGR209C]).
- ATP + DCMP <=> ADP + DCDP in the cytosol. Cytidylate kinase (dCMP) (EC 2.7.4.13, 2.7.4.14, 2.7.4.25), no gene assigned.
- ATP + DAMP <=> ADP + DADP in the cytosol. Deoxyadenylate kinase (EC 2.7.4.11, 2.7.4.13, 2.7.4.3), no gene assigned.
- ATP + DADP <=> ADP + DATP in the cytosol. Nucleoside-diphosphate kinase (ATP:dADP) (EC 2.7.4.6), encoded by YNK1 [YKL067W].
- GTP + 2 H2O => GMP + 2 H+ + 2 Phosphate in the cytosol. GTP diphosphohydrolase (EC 3.6.1.5), encoded by YND1 [YER005W].
- ADP + H2O => AMP + H+ + Phosphate in the cytosol. Nucleoside diphosphatase  ADP (EC 3.1.3, 3.1.3.2, 3.6.1.15), encoded by YND1 [YER005W].
- GDP + H2O => GMP + H+ + Phosphate in the cytosol. Nucleoside diphosphatase  GDP (EC 3.6.1.42, 3.6.1.5, 3.6.1.6), encoded by YND1 [YER005W].
- GDP + H2O => GMP + H+ + Phosphate in the golgi apparatus. Nucleoside diphosphatase  GDP   Golgi (EC 3.6.1.42, 3.6.1.5, 3.6.1.6), encoded by GDA1 [YEL042W].
- H2O + UDP => H+ + Phosphate + UMP in the cytosol. Nucleoside diphosphatase  UDP (EC 3.1.3.2, 3.6.1.5, 3.6.1.6), encoded by YND1 [YER005W].
- ATP + GDP <=> ADP + GTP in the cytosol. Nucleoside-diphosphate kinase (ATP:GDP) (EC 2.7.4.6), encoded by YNK1 [YKL067W].
- ATP + UDP <=> ADP + UTP in the cytosol. Nucleoside-diphosphate kinase (ATP:UDP) (EC 2.7.4.6), encoded by YNK1 [YKL067W].
- Reduced thioredoxin + UTP => DUTP + H2O + Oxidized thioredoxin in the cytosol. Ribonucleoside triphosphate reductase  UTP (EC 1.17.4.2), encoded by TRX1 [YLR043C] or TRX2 [YGR209C].
- 2 H2O + UTP => 2 H+ + 2 Phosphate + UMP in the cytosol. UTP diphosphohydrolase (EC 3.6.1.5), encoded by YND1 [YER005W].
- ATP + H+ + Nicotinate D-ribonucleotide => Deamino-NAD+ + Diphosphate in the cytosol. Nicotinate-nucleotide adenylyltransferase (EC 2.7.7.1, 2.7.7.18), encoded by NMA1 [YLR328W].
- DCMP + H2O => Deoxycytidine + Phosphate in the cytosol. 5'-nucleotidase (dCMP) (EC 3.1.3.5, 3.1.3.89), no gene assigned.
- Deoxycytidine + H2O + H+ => Deoxyuridine + Ammonium in the cytosol. Deoxycytidine deaminase (EC 3.5.4.5), encoded by CDD1 [YLR245C].
- CMP + H2O => Cytidine + Phosphate in the cytosol. 5'-nucleotidase (CMP) (EC 3.1.3.5, 3.1.3.91), encoded by SDT1 [YGL224C].
- Cytidine + H2O + H+ => Ammonium + Uridine in the cytosol. Cytidine deaminase (EC 3.5.4.5), encoded by CDD1 [YLR245C].
- Cytidine + GTP => CMP + GDP + H+ in the cytosol. Cytidine kinase (GTP) (EC 2.7.1.213, 2.7.1.48), encoded by URK1 [YNR012W].
- DAMP + H2O => Deoxyadenosine + Phosphate in the cytosol. 5'-nucleotidase (dAMP) (EC 3.1.3.5, 3.1.3.89), no gene assigned.
- Deoxyadenosine + H2O + H+ => Deoxyinosine + Ammonium in the cytosol. Deoxyadenosine deaminase (EC 3.5.4.4), encoded by AAH1 [YNL141W].
- AMP + H2O => Adenosine + Phosphate in the cytosol. 5'-nucleotidase (AMP) (EC 3.1.3.5), no gene assigned.
- Adenosine + H2O + H+ => Inosine + Ammonium in the cytosol. Adenosine deaminase (EC 3.5.4.4), encoded by AAH1 [YNL141W].
- Adenosine + ATP => ADP + AMP + H+ in the cytosol. Adenosine kinase (EC 2.7.1.20, 2.7.1.74), encoded by ADO1 [YJR105W].
- GTP + H2O => GDP + H+ + Phosphate in the cytosol. Nucleoside-triphosphatase (GTP) (EC 3.6.1.15, 3.6.1.5, 3.6.5.1), no gene assigned.
- 3',5'-Cyclic GMP + H2O => GMP + H+ in the cytosol. 3',5'-cyclic-nucleotide phosphodiesterase (EC 3.1.4.17, 3.1.4.35), encoded by PDE2 [YOR360C].
- ADP + Reduced thioredoxin => DADP + H2O + Oxidized thioredoxin in the cytosol. Ribonucleoside-diphosphate reductase (ADP) (EC 1.17.4.1), encoded by (RNR2 [YJL026W] and RNR1 [YER070W] and TRX1 [YLR043C]) or (RNR2 [YJL026W] and RNR3 [YIL066C] and TRX1 [YLR043C]) or (RNR2 [YJL026W] and RNR3 [YIL066C] and TRX2 [YGR209C]) or (RNR2 [YJL026W] and RNR1 [YER070W] and TRX2 [YGR209C]).
- ADP + Reduced thioredoxin => DADP + H2O + Oxidized thioredoxin in the nucleus. Ribonucleoside diphosphate reductase  nuclear (EC 1.17.4.1), encoded by (RNR4 [YGR180C] and RNR1 [YER070W] and TRX1 [YLR043C]) or (RNR3 [YIL066C] and RNR4 [YGR180C] and TRX1 [YLR043C]) or (RNR3 [YIL066C] and RNR4 [YGR180C] and TRX2 [YGR209C]) or (RNR4 [YGR180C] and RNR1 [YER070W] and TRX2 [YGR209C]).
- GDP + Reduced thioredoxin => DGDP + H2O + Oxidized thioredoxin in the cytosol. Ribonucleoside-diphosphate reductase (GDP) (EC 1.17.4.1), encoded by (RNR2 [YJL026W] and RNR1 [YER070W] and TRX1 [YLR043C]) or (RNR2 [YJL026W] and RNR1 [YER070W] and TRX2 [YGR209C]).
- ATP + DGMP <=> ADP + DGDP in the cytosol. Deoxyguanylate kinase (dGMP:ATP) (EC 2.7.4.12, 2.7.4.13, 2.7.4.8), encoded by GUK1 [YDR454C].
- DGDP + H2O => DGMP + H+ + Phosphate in the cytosol. Nucleoside diphosphatase  dGDP (EC 3.1.3.5, 3.6.1.6), no gene assigned.
- DGMP + H2O => Deoxyguanosine + Phosphate in the cytosol. 5'-nucleotidase (dGMP) (EC 3.1.3.5, 3.1.3.89), no gene assigned.
- ATP + DGDP <=> ADP + DGTP in the cytosol. Nucleoside-diphosphate kinase (ATP:dGDP) (EC 2.7.4.6), encoded by YNK1 [YKL067W].
- DGTP + H2O => DGDP + H+ + Phosphate in the cytosol. Nucleoside triphosphatase  dGTP (EC 3.6.1, 3.6.1.15), no gene assigned.
- GDP + Reduced thioredoxin => DGDP + H2O + Oxidized thioredoxin in the nucleus. Ribonucleoside diphosphate reductase  GDP   nuclear (EC 1.17.4.1), encoded by (RNR4 [YGR180C] and RNR1 [YER070W] and TRX1 [YLR043C]) or (RNR4 [YGR180C] and RNR1 [YER070W] and TRX2 [YGR209C]).
- CDP + Reduced thioredoxin => DCDP + H2O + Oxidized thioredoxin in the nucleus. Ribonucleoside diphosphate reductase  CDP   nuclear (EC 1.17.4.1), encoded by (RNR4 [YGR180C] and RNR1 [YER070W] and TRX1 [YLR043C]) or (RNR4 [YGR180C] and RNR1 [YER070W] and TRX2 [YGR209C]).
- Reduced thioredoxin + UDP => DUDP + H2O + Oxidized thioredoxin in the cytosol. Ribonucleoside-diphosphate reductase (UDP) (EC 1.17.4.1), encoded by (RNR2 [YJL026W] and RNR1 [YER070W] and TRX1 [YLR043C]) or (RNR2 [YJL026W] and RNR1 [YER070W] and TRX2 [YGR209C]).
- Reduced thioredoxin + UDP => DUDP + H2O + Oxidized thioredoxin in the nucleus. Ribonucleoside diphosphate reductase  UDP   nuclear (EC 1.17.4.1), encoded by (RNR4 [YGR180C] and RNR1 [YER070W] and TRX1 [YLR043C]) or (RNR4 [YGR180C] and RNR1 [YER070W] and TRX2 [YGR209C]).
- ATP + DUMP <=> ADP + DUDP in the nucleus. Uridylate kinase  dUMP   nuclear (EC 2.7.4.13, 2.7.4.4, 2.7.4.9), encoded by URA6 [YKL024C].
- ATP + Reduced thioredoxin => DATP + H2O + Oxidized thioredoxin in the cytosol. Ribonucleoside triphosphate reductase  ATP (EC 1.17.4.2), encoded by TRX1 [YLR043C] or TRX2 [YGR209C].
- GTP + Reduced thioredoxin => DGTP + H2O + Oxidized thioredoxin in the cytosol. Ribonucleoside triphosphate reductase  GTP (EC 1.17.4.2), encoded by TRX1 [YLR043C] or TRX2 [YGR209C].

Genes: AAH1, ADK1, ADK2, CYR1, ADO1, APT1, APT2, YBR284W, AMD1, YJL070C, HNT2, YND1, FCY1, CDD1, URK1, DCD1, GUK1, CDC8, PNP1, DUT1, GUD1, HPT1, GDA1, YNK1, NMA1, ISN1, SDT1, PDE2, PDE1, RNR2, RNR1, TRX1, RNR3, TRX2, RNR4, CDC21, URA6, FUR1, XPT1

Subsystem: Nucleotide Salvage Pathway